One subsystem of Pseudomonas_fluorescens_SBW25_SEED_model (auz107/DS_Lab), a genome-scale metabolic model of Pseudomonas fluorescens: 3 reactions and 6 genes.
The model file names no subsystems; reactions are grouped by the subsystem or pathway that their identifiers have in BiGG, VMH, KEGG or MetaCyc, so a group may be only a fragment of its pathway.

1. (S)-3-Hydroxy-3-methylglutaryl-CoA acetoacetate-lyase, EC 4.1.3.4
   HMG-CoA <=> Acetyl-CoA + Acetoacetate  (cytosol_0)
   Genes: kb|g.392.peg.3393 or kb|g.392.peg.147

2. Succinyl-CoA:3-oxo-acid CoA-transferase, EC 2.8.3.5
   Succinyl-CoA + Acetoacetate <=> Acetoacetyl-CoA + Succinate  (cytosol_0)
   Genes: kb|g.392.peg.1060 or kb|g.392.peg.1201

3. 3 Hydroxybutanoate NAD oxidoreductase, EC 1.1.1.30
   (R)-3-Hydroxybutanoate + NAD <=> NADH + H+ + Acetoacetate  (cytosol_0)
   Genes: kb|g.392.peg.2219 or kb|g.392.peg.1981

Genes: kb|g.392.peg.1060, kb|g.392.peg.1201, kb|g.392.peg.3393, kb|g.392.peg.147, kb|g.392.peg.2219, kb|g.392.peg.1981

Subsystem: Synthesis and degradation of ketone bodies